189426.0 (lanl/friendlyNets): Phenylalanine metabolism
Organism: Paenibacillus odorifer
5 reactions and 20 genes.
The model file names no subsystems; reactions are grouped by the subsystem or pathway that their identifiers have in BiGG, VMH, KEGG or MetaCyc, so a group may be only a fragment of its pathway.

- 2-Phenylacetamide + H2O + H+ ⇌ PACT + NH3 in the cytosol. 2-phenylacetamide amidohydrolase (EC 3.5.1.4), encoded by AIQ72284.1.
- Acetaldehyde + NAD + CoA ⇌ NADH + Acetyl-CoA + H+ in the cytosol. acetaldehyde:NAD+ oxidoreductase (CoA-acetylating) (EC 1.2.1.10), encoded by AIQ75687.1 or AIQ74877.1 or AIQ74483.1 or AIQ75687.1 or AIQ73045.1 or AIQ75857.1.
- (3S)-3-Hydroxyadipyl-CoA + NAD + 4 H+ ⇌ 3-Oxoadipyl-CoA + NADH in the cytosol. (S)-3-hydroxyacyl-CoA:NAD+ oxidoreductase (EC 1.1.1.157, 1.1.1.35), encoded by AIQ75431.1.
- Pyruvate + Acetaldehyde ⇌ 4-Hydroxy-2-oxovalerate in the cytosol. 4-hydroxy-2-oxopentanoate pyruvate-lyase (acetaldehyde-forming) (EC 4.1.3.39), encoded by AIQ72927.1.
- 2-Oxoglutarate + L-Phenylalanine ⇌ L-Glutamate + Phenylpyruvate in the cytosol. L-Phenylalanine:2-oxoglutarate aminotransferase (EC 2.6.1.1, 2.6.1.5, 2.6.1.57), encoded by AIQ72696.1 or AIQ72846.1 or AIQ76337.1 or AIQ73256.1 or AIQ75977.1 or AIQ76335.1 or AIQ77146.1 or AIQ72002.1 or AIQ73307.1 or AIQ72848.1 or AIQ74217.1 or (AIQ75462.1 and AIQ75462.1).